Cholesterol metabolism in Staphylococcus aureus M0212
Subsystem of AGORA2 Staphylococcus aureus M0212, a genome-scale metabolic model of Staphylococcus aureus M0212, version 2.01. It holds 6 reactions and 5 genes.

- Dimethylallyl diphosphate + Isopentenyl diphosphate → Geranyl diphosphate + Diphosphate in the cytosol. Dimethylallyltranstransferase (EC 2.5.1.1), encoded by UGE_RS11410 and unknown genes.
- Geranyl diphosphate + Isopentenyl diphosphate → Farnesyl diphosphate + Diphosphate in the cytosol. Geranyltranstransferase (EC 2.5.1.10), encoded by unknown gene and UGE_RS11410 and unknown genes.
- 2 Farnesyl diphosphate → Dehydrosqualene + 2 Diphosphate in the cytosol. farnesyl-diphosphate:farnesyl-diphosphate farnesyltransferase (4,4-diapophytoene forming), encoded by UGE_RS16600.
- Farnesyl diphosphate + Isopentenyl diphosphate → 2-trans,6-trans,10-trans-geranylgeranyl diphosphate(3-) + Diphosphate in the cytosol. Farnesyltranstransferase (EC 2.5.1.29), encoded by UGE_RS11160 or UGE_RS11170.
- Farnesyl diphosphate + Isopentenyl diphosphate → Diphosphate + trans,trans,cis-Geranylgeranyl diphosphate in the cytosol. Farnesyltranstransferase (Trans, Trans, Cis-Geranylgeranyl Diphosphate-Generating) (EC 2.5.1.-), encoded by UGE_RS10135.
- CoA + (R)-mevalonate + 2 NADP+ ⇌ 2 H+ + Hydroxymethylglutaryl-CoA + 2 NADPH in the cytosol. (R)-Mevalonate:NADP+ Oxidoreductase (Coa Acylating) (EC 1.1.1.34), no gene assigned.